# Cardiolipin Biosynthesis CL(a-13:0/i-13:0/i-20:0/i-22:0)[rac] (PW588550)

Organism: Bos taurus
Category: Metabolic
Propagated by homology from PW387356

## Summary
Cardiolipin (CL) is an important component of the inner mitochondrial membrane where it constitutes about 20% of the total lipid composition. It is essential for the optimal function of numerous enzymes that are involved in mitochondrial energy metabolism (Wikipedia). Cardiolipin biosynthesis occurs mainly in the mitochondria, but there also exists an alternative synthesis route for CDP-diacylglycerol that takes place in the endoplasmic reticulum. This second route may supplement this pathway. All membrane-localized enzymes are coloured dark green in the image. First, dihydroxyacetone phosphate (or glycerone phosphate) from glycolysis is used by the cytosolic enzyme glycerol-3-phosphate dehydrogenase [NAD(+)] to synthesize sn-glycerol 3-phosphate. Second, the mitochondrial outer membrane enzyme glycerol-3-phosphate acyltransferase esterifies an acyl-group to the sn-1 position of sn-glycerol 3-phosphate to form 1-acyl-sn-glycerol 3-phosphate (lysophosphatidic acid or LPA). Third, the enzyme 1-acyl-sn-glycerol-3-phosphate acyltransferase converts LPA into phosphatidic acid (PA or 1,2-diacyl-sn-glycerol 3-phosphate) by esterifying an acyl-group to the sn-2 position of the glycerol backbone. PA is then transferred to the inner mitochondrial membrane to continue cardiolipin synthesis. Fourth, magnesium-dependent phosphatidate cytidylyltransferase catalyzes the conversion of PA into CDP-diacylglycerol. Fifth, CDP-diacylglycerol--glycerol-3-phosphate 3-phosphatidyltransferase synthesizes phosphatidylglycerophosphate (PGP). Sixth, phosphatidylglycerophosphatase and protein-tyrosine phosphatase dephosphorylates PGP to form phosphatidylglycerol (PG). Last, cardiolipin synthase catalyzes the synthesis of cardiolipin by transferring a phosphatidyl group from a second CDP-diacylglycerol to PG. It requires a divalent metal cation cofactor.

## Reactions among these elements
1. Dihydroxyacetone phosphate + NADH => Glycerol 3-phosphate + NAD; catalyst: Glycerol-3-phosphate dehydrogenase [NAD(+)], cytoplasmic (GPD1)
2. Anteisotridecanoyl-CoA + Glycerol 3-phosphate => Coenzyme A + LysoPA(a-13:0/0:0); catalyst: Glycerol-3-phosphate acyltransferase
3. LysoPA(a-13:0/0:0) + Isotridecanoyl-CoA => PA(a-13:0/i-13:0) + Coenzyme A; catalyst: 1-Acyl-sn-glycerol-3-phosphate acyltransferase epsilon
4. Cytidine triphosphate + PA(a-13:0/i-13:0) => Pyrophosphate + CDP-DG(a-13:0/i-13:0); catalyst: Phosphatidate cytidylyltransferase 2
5. CDP-DG(a-13:0/i-13:0) + Glycerol 3-phosphate => PGP(a-13:0/i-13:0) + Cytidine monophosphate; catalyst: CDP-diacylglycerol--glycerol-3-phosphate 3-phosphatidyltransferase, mitochondrial

## Proteins
Glycerol-3-phosphate dehydrogenase [NAD(+)], cytoplasmic (GPD1, Q5EA88); Glycerol-3-phosphate dehydrogenase [NAD(+)], cytoplasmic (GPD1, Q2HJE6); Phosphatidate cytidylyltransferase 2 (CDS2, A0JNC1); CDP-diacylglycerol--glycerol-3-phosphate 3-phosphatidyltransferase, mitochondrial (PGS1, Q2KJ28); Glycerol-3-phosphate acyltransferase; 1-Acyl-sn-glycerol-3-phosphate acyltransferase epsilon; Phosphatidylglycerophosphatase and protein-tyrosine phosphatase 1; Cardiolipin synthase

## Genes in the diagram
GPAM, AGPAT4, PTPMT1, CRLS1

## Metabolites
Anteisotridecanoyl-CoA; CDP-DG(a-13:0/i-13:0); CDP-DG(i-20:0/i-22:0); Coenzyme A; Cytidine monophosphate; Cytidine triphosphate; Dihydroxyacetone phosphate; Glycerol 3-phosphate; Hydrogen Ion; Isotridecanoyl-CoA; LysoPA(a-13:0/0:0); NAD; NADH; PA(a-13:0/i-13:0); PG(16:0/16:0); PGP(a-13:0/i-13:0); Phosphate; Pyrophosphate; Water